# Degradation of aromatic compounds - Hyphomonas neptunium
KEGG pathway hne01220
Organism: Hyphomonas neptunium (Prokaryotes > Bacteria > Alphaproteobacteria > Hyphomonas)
Projected from a reference pathway through KEGG orthologs, so not all of it need apply to this organism.
Class: Pathway map

[Reactions]
- trans-Cinnamate => cis-3-(3-Carboxyethenyl)-3,5-cyclohexadiene-1,2-diol. trans-Cinnamate + Oxygen + NADH + H+ <=> cis-3-(3-Carboxyethenyl)-3,5-cyclohexadiene-1,2-diol + NAD+ (R06783, EC 1.14.12.19). Catalysed by 3-phenylpropionate/trans-cinnamate dioxygenase ferredoxin reductase component: HNE_1888.
- 4-Methylbenzyl alcohol => p-Tolualdehyde. 4-Methylbenzyl alcohol + NAD+ <=> p-Tolualdehyde + NADH + H+ (R05282, EC 1.1.1.90). Catalysed by aryl-alcohol dehydrogenase: HNE_1493, HNE_2119.
- 2-Methylbenzyl alcohol => 2-Methylbenzaldehyde. 2-Methylbenzyl alcohol + NAD+ <=> 2-Methylbenzaldehyde + NADH + H+ (R05348, EC 1.1.1.90). Catalysed by aryl-alcohol dehydrogenase: HNE_1493, HNE_2119.
- 3-Methylbenzyl alcohol => 3-Methylbenzaldehyde. 3-Methylbenzyl alcohol + NAD+ <=> 3-Methylbenzaldehyde + NADH + H+ (R05347, EC 1.1.1.90). Catalysed by aryl-alcohol dehydrogenase: HNE_1493, HNE_2119.
- Benzyl alcohol => Benzaldehyde. Benzyl alcohol + NAD+ <=> Benzaldehyde + NADH + H+ (R01763, EC 1.1.1.90). Catalysed by aryl-alcohol dehydrogenase: HNE_1493, HNE_2119.
- 2-Carboxy-2,5-dihydro-5-oxofuran-2-acetate => 2-Oxo-2,3-dihydrofuran-5-acetate. 2-Carboxy-2,5-dihydro-5-oxofuran-2-acetate <=> 2-Oxo-2,3-dihydrofuran-5-acetate + CO2 (R03470, EC 4.1.1.44). Catalysed by 4-carboxymuconolactone decarboxylase: HNE_0019.
- epsilon-Caprolactone => 6-Hydroxyhexanoic acid. epsilon-Caprolactone + H2O <=> 6-Hydroxyhexanoic acid (R03751, EC 3.1.1.17). Catalysed by gluconolactonase: HNE_0464.
- Phenylpropanoate => cis-3-(Carboxy-ethyl)-3,5-cyclo-hexadiene-1,2-diol. Phenylpropanoate + Oxygen + NADH + H+ <=> cis-3-(Carboxy-ethyl)-3,5-cyclo-hexadiene-1,2-diol + NAD+ (R06782, EC 1.14.12.19). Catalysed by 3-phenylpropionate/trans-cinnamate dioxygenase ferredoxin reductase component: HNE_1888.
- 1-Hydroxymethylnaphthalene => 1-Naphthaldehyde. 1-Hydroxymethylnaphthalene + NAD+ <=> 1-Naphthaldehyde + NADH + H+ (R06917, EC 1.1.1.1). Catalysed by S-(hydroxymethyl)glutathione dehydrogenase / alcohol dehydrogenase: HNE_0560, HNE_3486.
- (2-Naphthyl)methanol => 2-Naphthaldehyde. (2-Naphthyl)methanol + NAD+ <=> 2-Naphthaldehyde + NADH + H+ (R06927, EC 1.1.1.1). Catalysed by S-(hydroxymethyl)glutathione dehydrogenase / alcohol dehydrogenase: HNE_0560, HNE_3486.
